# De Novo Triacylglycerol Biosynthesis TG(22:0/16:0/16:1(9Z)) (SMP0019525, PW020400)

Organism: Homo sapiens
Category: Metabolic

## Summary
A triglyceride (TG, triacylglycerol, TAG, or triacylglyceride) is an ester derived from glycerol and three fatty acids. Triglycerides are the main constituents of body fat in humans and other animals, as well as vegetable fat. They are also present in the blood to enable the bidirectional transference of adipose fat and blood glucose from the liver, and are a major component of human skin oils. (Wikipedia) De novo biosynthesis of triglycerides is also known as the phosphatidic acid pathway, and it is mainly associated with the liver and adipose tissue. All membrane-localized enzymes are coloured dark green in the image. First, dihydroxyacetone phosphate (or glycerone phosphate) from glycolysis is used by the cytosolic enzyme glycerol-3-phosphate dehydrogenase [NAD(+)] to synthesize sn-glycerol 3-phosphate. Second, the mitochondrial outer membrane enzyme glycerol-3-phosphate acyltransferase esterifies an acyl-group to the sn-1 position of sn-glycerol 3-phosphate to form 1-acyl-sn-glycerol 3-phosphate (lysophosphatidic acid or LPA). The next three steps are localized to the endoplasmic reticulum membrane. The enzyme 1-acyl-sn-glycerol-3-phosphate acyltransferase converts LPA into phosphatidic acid (1,2-diacyl-sn-glycerol 3-phosphate) by esterifying an acyl-group to the sn-2 position of the glycerol backbone. Next, magnesium-dependent phosphatidate phosphatase catalyzes the conversion of phosphatidic acid into diacylglycerol. Last, the enzyme diacylglycerol O-acyltransferase synthesizes triacylglycerol from diacylglycerol and a fatty acyl-CoA.

## Reactions and transport
1. NADH + Dihydroxyacetone phosphate + Hydrogen Ion => NAD + Glycerol 3-phosphate; catalyst: Glycerol-3-phosphate dehydrogenase [NAD(+)], cytoplasmic (GPD1)
2. Docosanoyl-CoA + Glycerol 3-phosphate => Coenzyme A + LPA(22:0/0:0); catalyst: Glycerol-3-phosphate acyltransferase 1, mitochondrial (GPAM)
3. Palmityl-CoA + LPA(22:0/0:0) => Coenzyme A + PA(22:0/16:0); catalyst: 1-acyl-sn-glycerol-3-phosphate acyltransferase alpha (AGPAT1)
4. Water + PA(22:0/16:0) => DG(22:0/16:0/0:0) + Phosphate; catalyst: Phosphatidate phosphatase LPIN1 (LPIN1)
5. DG(22:0/16:0/0:0) + Palmitoleyl-CoA => Coenzyme A + TG(22:0/16:0/16:1(9Z)); catalyst: Diacylglycerol O-acyltransferase 1 (DGAT1)

## Linked pathways
Glycolysis via Dihydroxyacetone phosphate

## Proteins
Glycerol-3-phosphate acyltransferase 1, mitochondrial (GPAM, Q9HCL2); Glycerol-3-phosphate dehydrogenase [NAD(+)], cytoplasmic (GPD1, P21695); 1-acyl-sn-glycerol-3-phosphate acyltransferase alpha (AGPAT1, Q99943); Diacylglycerol O-acyltransferase 1 (DGAT1, O75907); Phosphatidate phosphatase LPIN1 (LPIN1, Q14693)

## Metabolites
Coenzyme A; DG(22:0/16:0/0:0); Dihydroxyacetone phosphate; Docosanoyl-CoA; Glycerol 3-phosphate; Hydrogen Ion; LPA(22:0/0:0); NAD; NADH; PA(22:0/16:0); Palmitoleyl-CoA; Palmityl-CoA; Phosphate; TG(22:0/16:0/16:1(9Z)); Water

## References
PMID 18238778, PMID 21873652, PMID 16214399, PMID 8944226, PMID 24549054, PMID 7772607, PMID 14702039, PMID 17974005